SR_BR_Cellulose (itsamit/BovineGut): Glyoxylate and dicarboxylate metabolism
Organism: an organism or community that the file does not name
12 reactions and 14 genes.
The model file names no subsystems; reactions are grouped by the subsystem or pathway that their identifiers have in BiGG, VMH, KEGG or MetaCyc, so a group may be only a fragment of its pathway.

- NAD + Glycerate <-> Tartronate semialdehyde + NADH + H+ in the c0sr. Glycerate NAD plus oxidoreductase (EC 1.1.1.60), encoded by fig|6666666.1104745.peg.2693 or fig|6666666.1104745.peg.2693.
- NADP + Glycerate <-> NADPH + H+ + Tartronate semialdehyde in the c0sr. Glycerate NADP plus oxidoreductase (EC 1.1.1.60), encoded by fig|6666666.1104745.peg.2693 or fig|6666666.1104745.peg.2693.
- Tartrate -> H2O + Oxaloacetate in the c0sr. R tartrate hydro lyase oxaloacetate forming (EC 4.2.1.32), encoded by fig|6666666.1104745.peg.1579 or fig|6666666.1104745.peg.1580.
- L-erythro-3-Methylmalyl-CoA <-> Mesaconyl-CoA + H2O in the c0sr. rxn03440 (EC 4.2.1.148), encoded by fig|6666666.1104745.peg.365.
- Oxalate + ATP + CoA <-> Oxalyl-CoA + PPi + AMP in the c0sr. Oxalate:CoA ligase (AMP-forming) (EC 6.2.1.8), encoded by fig|6666666.1104745.peg.1714.
- NAD + Glycine + Tetrahydrofolate <-> NADH + CO2 + NH3 + 5-10-Methylenetetrahydrofolate in the c0sr. glycine synthase (EC 1.4.4.2, 1.8.1.4, 2.1.2.10), encoded by fig|6666666.1104745.peg.1619.
- 4-Hydroxy-2-oxoglutarate <-> Glyoxalate + Pyruvate in the c0sr. 4 hydroxy 2 oxoglutarate glyoxylate lyase pyruvate forming (EC 4.1.3.16, 4.1.3.42), encoded by ((fig|6666666.1104745.peg.2252) and (fig|6666666.1104745.peg.2252)) or fig|6666666.1104745.peg.2252.
- 2-Phosphoglycolate + H2O -> Glycolate + Phosphate in the c0sr. 2-Phosphoglycolate phosphohydrolase (EC 3.1.3.18), encoded by fig|6666666.1104745.peg.2417.
- Hydroxypyruvate + H+ <-> CO2 + Glycolaldehyde in the c0sr. hydroxypyruvate carboxy lyase glycolaldehyde forming (EC 4.1.1.40), encoded by fig|6666666.1104745.peg.433 or fig|6666666.1104745.peg.1158.
- 2-Phosphoglycolate + H2O -> Glycolate + Phosphate in the c0br. 2-Phosphoglycolate phosphohydrolase (EC 3.1.3.18), encoded by fig|6666666.1104739.peg.406.
- 1,2-Ethanediol + NAD <-> NADH + H+ + Glycolaldehyde in the c0br. 1 2 Ethanediol NAD plus oxidoreductase (EC 1.1.1.77), encoded by fig|6666666.1104739.peg.872.
- H+ + Hydroxypyruvate <-> CO2 + Glycolaldehyde in the c0br. hydroxypyruvate carboxy lyase glycolaldehyde forming (EC 4.1.1.40), encoded by fig|6666666.1104739.peg.371 or fig|6666666.1104739.peg.206.

Genes: fig|6666666.1104745.peg.2693, fig|6666666.1104745.peg.1579, fig|6666666.1104745.peg.1580, fig|6666666.1104745.peg.365, fig|6666666.1104745.peg.1714, fig|6666666.1104745.peg.1619, fig|6666666.1104745.peg.2252, fig|6666666.1104745.peg.2417, fig|6666666.1104745.peg.433, fig|6666666.1104745.peg.1158, fig|6666666.1104739.peg.406, fig|6666666.1104739.peg.872, fig|6666666.1104739.peg.371, fig|6666666.1104739.peg.206